One subsystem of AGORA2 Salmonella enterica subsp enterica serovar Enteritidis str 08 0627, a genome-scale metabolic model of Salmonella enterica subsp enterica serovar Enteritidis str 08 0627, version 2.01: 20 reactions and 13 genes.

- Maltose + maltotriose → D-glucose + Maltotetraose in the cytosol. Amylomaltase (maltotriose) (EC 2.4.1.25), encoded by YS7_RS0106075. MetaNetX MNXR94163.
- Water + alpha-Methyl-D-glucoside ⇌ D-glucose + methanol in the cytosol. beta-glucosidase (methyl-alpha-D-glucoside) (EC 3.2.1.21), encoded by YS7_RS0120720. MetaNetX MNXR94312.
- Water + beta-Methylglucoside ⇌ D-glucose + methanol in the cytosol. beta-glucosidase (EC 3.2.1.21), encoded by YS7_RS0120720. MetaNetX MNXR94313.
- Maltose + Maltotetraose → D-glucose + maltopentaose in the cytosol. Amylomaltase (maltotetraose) (EC 2.4.1.25), encoded by YS7_RS0106075. MetaNetX MNXR94164.
- Maltose + maltopentaose → D-glucose + Maltohexaose in the cytosol. Amylomaltase (maltopentaose) (EC 2.4.1.25), encoded by YS7_RS0106075. MetaNetX MNXR94165.
- Maltose + Maltohexaose → D-glucose + maltoheptaose in the cytosol. Amylomaltase (maltohexaose) (EC 2.4.1.25), encoded by YS7_RS0106075. MetaNetX MNXR94166.
- maltoheptaose + hydrogenphosphate ⇌ D-Glucose 1-phosphate + Maltohexaose in the cytosol. Maltodextrin phosphorylase (maltoheptaose) (EC 2.4.1.1), encoded by YS7_RS0106070. MetaNetX MNXR39736.
- CTP + D-Glucose 1-phosphate + proton ⇌ CDPglucose + Diphosphate in the cytosol. Glucose-1-phosphate cytidylyltransferase (EC 2.7.7.33), encoded by YS7_RS0122065. MetaNetX MNXR71287.
- maltopentaose + hydrogenphosphate ⇌ D-Glucose 1-phosphate + Maltotetraose in the cytosol. Maltodextrin phosphorylase (maltopentaose) (EC 2.4.1.1), encoded by YS7_RS0106070. MetaNetX MNXR83380.
- Maltohexaose + hydrogenphosphate ⇌ D-Glucose 1-phosphate + maltopentaose in the cytosol. Maltodextrin phosphorylase (maltohexaose) (EC 2.4.1.1), encoded by YS7_RS0106070. MetaNetX MNXR39735.
- cellobiose + Water → 2 D-glucose in the cytosol. 1,4-beta-D-Glucan glucohydrolase (EC 3.2.1.21), encoded by YS7_RS0120720. MetaNetX MNXR6106.
- ADP alpha-D-glucoside(2-) → ADP + Glycogen + proton in the cytosol. glycogen synthase (ADPGlc) (EC 2.4.1.21), encoded by YS7_RS0105970. MetaNetX MNXR80378.
- Glycogen + hydrogenphosphate → D-Glucose 1-phosphate in the cytosol. glycogen phosphorylase, encoded by YS7_RS0106070 or YS7_RS0105975. MetaNetX MNXR93939.
- Water + Maltose → 2 D-glucose in the cytosol. Alpha-Glucosidase (EC 3.2.1.20), encoded by YS7_RS0104455. KEGG R00028; MetaNetX MNXR101350.
- Water + Maltose 6-phosphate → D-Glucose 6-phosphate + D-glucose in the cytosol. maltose-6-phosphate hydrolase (EC 3.2.1.122), no gene assigned. MetaNetX MNXR93691.
- D-Glucose 6-phosphate + UDPglucose → proton + alpha,alpha-Trehalose 6-phosphate + UDP in the cytosol. alpha,alpha-trehalose-phosphate synthase (UDP-forming) (EC 2.4.1.15), encoded by YS7_RS0113370. MetaNetX MNXR69996.
- Water + alpha,alpha-Trehalose 6-phosphate → D-Glucose 6-phosphate + D-glucose in the cytosol. trehalose-6-phosphate hydrolase (EC 3.2.1.93), encoded by YS7_RS0118100. MetaNetX MNXR93690.
- Water + alpha,alpha-Trehalose 6-phosphate → hydrogenphosphate + Trehalose in the cytosol. trehalose-phosphatase (EC 3.1.3.12), encoded by YS7_RS0113375. MetaNetX MNXR5121.
- Water + Trehalose → 2 D-glucose in the cytosol. Alpha, Alpha-Trehalase (EC 3.2.1.28), encoded by YS7_RS0112500 or YS7_RS0105630. KEGG R06103; MetaNetX MNXR95163.
- Acetyl-CoA + Maltose ⇌ Acetyl-maltose + Coenzyme A in the cytosol. maltose O-acetyltransferase (EC 2.3.1.79), encoded by YS7_RS0104100. MetaNetX MNXR3392.

Subsystem: Starch and sucrose metabolism